Cardiolipin Biosynthesis CL(10:0/11:0/11:0/i-13:0) (SMP0597726)

Organism: Rattus norvegicus
Category: Metabolite Pathway / Metabolic
Propagated by homology from SMP0175892

Summary:
Cardiolipin (CL) is an important component of the inner mitochondrial membrane where it constitutes about 20% of the total lipid composition. It is essential for the optimal function of numerous enzymes that are involved in mitochondrial energy metabolism (Wikipedia). Cardiolipin biosynthesis occurs mainly in the mitochondria, but there also exists an alternative synthesis route for CDP-diacylglycerol that takes place in the endoplasmic reticulum. This second route may supplement this pathway. All membrane-localized enzymes are coloured dark green in the image. First, dihydroxyacetone phosphate (or glycerone phosphate) from glycolysis is used by the cytosolic enzyme glycerol-3-phosphate dehydrogenase [NAD(+)] to synthesize sn-glycerol 3-phosphate. Second, the mitochondrial outer membrane enzyme glycerol-3-phosphate acyltransferase esterifies an acyl-group to the sn-1 position of sn-glycerol 3-phosphate to form 1-acyl-sn-glycerol 3-phosphate (lysophosphatidic acid or LPA). Third, the enzyme 1-acyl-sn-glycerol-3-phosphate acyltransferase converts LPA into phosphatidic acid (PA or 1,2-diacyl-sn-glycerol 3-phosphate) by esterifying an acyl-group to the sn-2 position of the glycerol backbone. PA is then transferred to the inner mitochondrial membrane to continue cardiolipin synthesis. Fourth, magnesium-dependent phosphatidate cytidylyltransferase catalyzes the conversion of PA into CDP-diacylglycerol. Fifth, CDP-diacylglycerol--glycerol-3-phosphate 3-phosphatidyltransferase synthesizes phosphatidylglycerophosphate (PGP). Sixth, phosphatidylglycerophosphatase and protein-tyrosine phosphatase dephosphorylates PGP to form phosphatidylglycerol (PG). Last, cardiolipin synthase catalyzes the synthesis of cardiolipin by transferring a phosphatidyl group from a second CDP-diacylglycerol to PG. It requires a divalent metal cation cofactor.

References:
PMID 15057822, PMID 22673903, PMID 15489334, PMID 15632090